# Sulfur cycle - Thauera chlorobenzoica
KEGG pathway tcl01320
Organism: Thauera chlorobenzoica (Prokaryotes > Bacteria > Betaproteobacteria > Thauera)
The steps and any description are KEGG's general ones. This genome's genes are matched to them by orthology.
Class: Pathway map

[Reactions]
* Sulfate => Adenylyl sulfate. ATP + Sulfate <=> Diphosphate + Adenylyl sulfate (R00529, EC 2.7.7.4). Catalysed by sulfate adenylyltransferase subunit 1: Tchl_0696; sulfate adenylyltransferase subunit 2: Tchl_0697.
* 3'-Phosphoadenylyl sulfate => Sulfite. Thioredoxin + 3'-Phosphoadenylyl sulfate <=> Thioredoxin disulfide + Sulfite + Adenosine 3',5'-bisphosphate (R02021, EC 1.8.4.8). Catalysed by phosphoadenosine phosphosulfate reductase: Tchl_0699.
* Sulfite => Hydrogen sulfide. Hydrogen sulfide + 3 NADP+ + 3 H2O <=> Sulfite + 3 NADPH + 3 H+ (R00858, EC 1.8.1.2). Catalysed by sulfite reductase (NADPH) hemoprotein beta-component: Tchl_0701.
* Hydrogen sulfide => L-Cysteine. O-Acetyl-L-serine + Hydrogen sulfide <=> L-Cysteine + Acetate (R00897, EC 2.5.1.47). Catalysed by cysteine synthase: Tchl_1337.
* Links Tetrathionate and Thiosulfate. Tetrathionate + 2 e- <=> 2 Thiosulfate (R10150). Catalysed by tetrathionate reductase subunit B: Tchl_1464.

[Modules complete in this genome]
* Cysteine biosynthesis, serine => cysteine (M00021)
